VITAMIN A METABOLISM in an organism or community that the file does not name
Subsystem of AUG25_reduced_model_CF_WT_P6_Bio141 (LewisLabUCSD/iCHO3K), a genome-scale metabolic model of an organism or community that the file does not name. It holds 4 reactions and 4 genes.

- phosphatidylcholine + 11-cis-retinol => lysophosphatidylcholine + fatty acid 11-cis-retinol in the cytosol. Lecithin retinol acyltransferase (11-cis), encoded by Lrat or Awat2 or Dgat1.
- h2o + fatty acid 11-cis-retinol => proton + r total 2 position + 11-cis-retinol in the cytosol. retinyl ester hydrolase (11-cis), encoded by Rpe65.
- phosphatidylcholine + 9-cis-retinol => lysophosphatidylcholine + fatty acid 9-cis-retinol in the cytosol. Lecithin retinol acyltransferase (9-cis), encoded by Awat2 or Dgat1.
- h2o + fatty acid 9-cis-retinol => proton + r total 2 position + 9-cis-retinol in the cytosol. retinyl ester hydrolase (9-cis), encoded by Rpe65.